One subsystem of Path2Models BMID000000142269, a genome-scale metabolic model of Serratia marcescens WW4: 22 reactions and 21 genes.
The model assigns no subsystems; reactions are grouped by the KEGG pathway of their KEGG reaction, so a group may be only a fragment of its pathway. Arrows are two-way because the pipeline did not curate directions.

reaction | equation | compartment | EC | gene rule | PMID
Maleate cis-trans-isomerase | fumarate(2-) <-> maleate(2-) | intracellular | 5.2.1.1 | SMWW4_v1c23230 | -
L-aspartate:NADP+ oxidoreductase (deaminating) | H(+) + H(+) + Iminoaspartate + NADPH <-> L-aspartate(1-) + NADP(+) | intracellular | 1.4.1.21 | SMWW4_v1c40670 or SMWW4_v1c37780 | -
L-aspartate:NAD+ oxidoreductase (deaminating) | H(+) + H(+) + NADH(2-) + Iminoaspartate <-> L-aspartate(1-) + NAD(+) | intracellular | 1.4.1.21 | SMWW4_v1c40670 or SMWW4_v1c37780 | -
L-aspartate:oxygen oxidoreductase | H(+) + hydrogen peroxide + Iminoaspartate <-> dioxygen + L-aspartate(1-) | intracellular | 1.4.3.16 | SMWW4_v1c37780 or SMWW4_v1c40670 | -
6-hydroxynicotinate,NADH:oxygen oxidoreductase (3-hydroxylating, decarboxylating) | 2 H(+) + NADH(2-) + dioxygen + 6-hydroxynicotinate <-> CO(2) + H2O + NAD(+) + pyridine-2,5-diol | intracellular | 1.14.13.114 | SMWW4_v1c23250 | -
Nicotinate-nucleotide:pyrophosphate phosphoribosyltransferase (carboxylating) | 2 H(+) + 5-phosphoribosyl diphosphate + quinolinate(2-) <-> diphosphate(3-) + CO(2) + nicotinate beta-D-ribonucleotide | intracellular | 2.4.2.19 | SMWW4_v1c07650 | -
Deamino-NAD+ nucleotidohydrolase | H2O + deamido-NAD(2-) <-> 2 H(+) + AMP + nicotinate beta-D-ribonucleotide | intracellular | 3.6.1.22, 3.6.1.9 | SMWW4_v1c02920 | -
Nicotinate D-ribonucleotide phosphohydrolase | nicotinate beta-D-ribonucleotide + H2O <-> beta-D-ribosylnicotinate + phosphate | intracellular | 3.1.3.5 | SMWW4_v1c04990 or SMWW4_v1c08080 or SMWW4_v1c10860 or SMWW4_v1c34200 | -
Nicotinate D-ribonucleoside:orthophosphate ribosyltransferase | H(+) + nicotinate + alpha-D-ribose 1-phosphate(2-) <-> beta-D-ribosylnicotinate + phosphate | intracellular | 2.4.2.1 | SMWW4_v1c06550 | -
ATP:nicotinamide-nucleotide adenylyltransferase | H(+) + nicotinate beta-D-ribonucleotide + ATP <-> diphosphate(3-) + deamido-NAD(2-) | intracellular | 2.7.7.1, 2.7.7.18 | SMWW4_v1c11720 | -
Deamido-NAD+:L-glutamine amido-ligase (AMP-forming) | H2O + ATP + deamido-NAD(2-) + L-glutamine zwitterion <-> H(+) + diphosphate(3-) + AMP + NAD(+) + L-glutamate | intracellular | 6.3.1.5, 6.3.5.1 | SMWW4_v1c37510 | -
NAD+ phosphohydrolase | H2O + NAD(+) <-> 2 H(+) + AMP + beta-nicotinamide D-ribonucleotide | intracellular | 3.6.1.22, 3.6.1.9, 6.5.1.2 | SMWW4_v1c02920 | -
ATP:nicotinamide-nucleotide adenylyltransferase | H(+) + ATP + beta-nicotinamide D-ribonucleotide <-> diphosphate(3-) + NAD(+) | intracellular | 2.7.7.1, 2.7.7.18 | SMWW4_v1c11720 | -
ATP:NAD+ 2'-phosphotransferase | H(+) + NADP(+) + ADP <-> ATP + NAD(+) | intracellular | 2.7.1.23 | SMWW4_v1c37860 or SMWW4_v1c25650 or SMWW4_v1c25660 or SMWW4_v1c47040 | -
NADPH:NAD+ oxidoreductase | NADPH + NAD(+) <-> NADH(2-) + NADP(+) | intracellular | 1.6.1.1, 1.6.1.2 | SMWW4_v1c47040 or SMWW4_v1c25650 or SMWW4_v1c25660 or SMWW4_v1c37860 | -
deamido-NAD+:ammonia ligase (AMP-forming) | H(+) + diphosphate(3-) + AMP + NAD(+) <-> NH4(+) + ATP + deamido-NAD(2-) | intracellular | 6.3.1.5, 6.3.5.1 | SMWW4_v1c37510 | -
Nicotinamide amidohydrolase | H2O + nicotinamide <-> NH4(+) + nicotinate | intracellular | 3.5.1.19 | SMWW4_v1c27370 | -
Nicotinate D-ribonucleotide:diphosphate phosphoribosyltransferase | H(+) + nicotinate + 5-phosphoribosyl diphosphate <-> diphosphate(3-) + nicotinate beta-D-ribonucleotide | intracellular | 2.4.2.11 | SMWW4_v1c17150 | -
Nicotinamide ribonucleotide phosphohydrolase | H2O + beta-nicotinamide D-ribonucleotide <-> beta-nicotinamide D-riboside + phosphate | intracellular | 3.1.3.5 | SMWW4_v1c04990 or SMWW4_v1c08080 or SMWW4_v1c10860 or SMWW4_v1c34200 | -
N-Ribosylnicotinamide:orthophosphate ribosyltransferase | H(+) + nicotinamide + alpha-D-ribose 1-phosphate(2-) <-> beta-nicotinamide D-riboside + phosphate | intracellular | 2.4.2.1 | SMWW4_v1c06550 | -
glycerone phosphate:iminosuccinate alkyltransferase (cyclizing) | Iminoaspartate + glycerone phosphate <-> 2 H2O + quinolinate(2-) + phosphate | intracellular | 2.5.1.72 | SMWW4_v1c12460 | -
N-formylmaleamic acid amidohydrolase | H2O + N-formylmaleamate <-> H(+) + formate + maleamate | intracellular | 3.5.1.106 | SMWW4_v1c23240 | -

Genes: SMWW4_v1c23230, SMWW4_v1c40670, SMWW4_v1c37780, SMWW4_v1c02920, SMWW4_v1c12460, SMWW4_v1c07650, SMWW4_v1c23250, SMWW4_v1c04990, SMWW4_v1c08080, SMWW4_v1c10860, SMWW4_v1c34200, SMWW4_v1c06550, SMWW4_v1c11720, SMWW4_v1c37510, SMWW4_v1c17150, SMWW4_v1c27370, SMWW4_v1c37860, SMWW4_v1c25650, SMWW4_v1c25660, SMWW4_v1c47040, SMWW4_v1c23240

Subsystem: Nicotinate and nicotinamide metabolism